A KEGG organism pathway
Organism: Burkholderia thailandensis E444 (Prokaryotes > Bacteria > Betaproteobacteria > Burkholderia)
Genes are placed on KEGG's reference pathway by orthology. The organism may not use every step.

Genes
- BTJ_2809: outer membrane efflux family protein [K12340]
- BTJ_5401: outer membrane efflux family protein [K12340]
- BTJ_4378: outer membrane efflux family protein [K12340]
- eprI (BTJ_5144): type III secretion apparatus needle protein [K03221]
- BTJ_5096: type III secretion outer membrane pore, YscC/HrcC family [K03219]
- BTJ_5065: type III secretion apparatus lipoprotein, YscJ/HrcJ family [K03222]
- epaP (BTJ_5072): type III secretion apparatus protein, YscR/HrcR family [K03226]
- BTJ_5073: type III secretion , HrpO family protein [K03227]
- epaR (BTJ_5060): type III secretion apparatus protein SpaR/YscT/HrcT [K03228]
- BTJ_5068: type III secretion , YscU/HrpY family protein [K03229]
- BTJ_5069: type III secretion , HrcV family protein [K03230]
- invA (BTJ_5149): invasion protein invA [K03230]
- BTJ_5062: type III secretion apparatus H+-transporting two-sector ATPase [K03224; EC 7.4.2.8]
- epaO (BTJ_5071): type III secretion apparatus protein, YscQ/HrcQ family [K03225]
- epaO (BTJ_5154): type III secretion apparatus protein, YscQ/HrcQ family [K03225]
- BTJ_5063: type III secretion apparatus protein, HrpE/YscL family [K03223]
- gspD (BTJ_2419): type II secretion system protein D [K02453]
- BTJ_1790: bacterial type II and III secretion system family protein [K02453]
- BTJ_2416: type IV pilus biogenesis family protein [K02452]
- gspF (BTJ_2417): type II secretion system protein F [K02455]
- gspG (BTJ_2415): type II secretion system protein G [K02456]
- gspH (BTJ_2414): type II secretion system protein H [K02457]
- gspI (BTJ_2413): type II secretion system protein I [K02458]
- BTJ_2412: prepilin-type N-terminal cleavage/methylation domain protein [K02459]
- BTJ_2411: type II secretion system (T2SS), K family protein [K02460]
- gspL (BTJ_2410): type II secretion system protein L [K02461]
- BTJ_2409: type II secretion system (T2SS), M family protein [K02462]
- gspE (BTJ_2418): type II secretion system protein E [K02454; EC 7.4.2.8]
- BTJ_5091: type II/IV secretion system family protein [K02454; EC 7.4.2.8]
- secD (BTJ_3038): export membrane protein SecD [K03072]
- secF (BTJ_3037): export membrane protein SecF [K03074]
- secE (BTJ_2680): preprotein translocase, SecE subunit [K03073]
- secG (BTJ_1349): preprotein translocase, SecG subunit [K03075]
- secY (BTJ_2714): preprotein translocase, SecY subunit [K03076]
- yajC (BTJ_3039): preprotein translocase, YajC subunit [K03210]
- yidC (BTJ_2347): membrane protein insertase, YidC/Oxa1 family, N-terminal domain protein [K03217]
- secA (BTJ_2894): preprotein translocase, SecA subunit [K03070; EC 7.4.2.8]
- ftsY (BTJ_1998): signal recognition particle-docking protein FtsY [K03110]
- secB (BTJ_2046): protein-export chaperone SecB [K03071]
- ffh (BTJ_2916): signal recognition particle protein [K03106; EC 3.6.5.4]
- tatA (BTJ_2780): twin arginine-targeting translocase, TatA/E family protein [K03116]
- tatB (BTJ_2781): twin arginine-targeting protein translocase TatB [K03117]
- tatC (BTJ_2782): twin arginine-targeting protein translocase TatC [K03118]
- BTJ_4457: Rhs element Vgr family protein [K11904]
- BTJ_5667: Rhs element Vgr family protein [K11904]
- BTJ_3940: Rhs element Vgr family protein [K11904]
- BTJ_4597: Rhs element Vgr family protein [K11904]
- BTJ_3806: Rhs element Vgr family protein [K11904]
- BTJ_3805: Rhs element Vgr family protein [K11904]
- BTJ_5182: Rhs element Vgr family protein [K11904]
- BTJ_4412: Rhs element Vgr family protein [K11904]
- BTJ_1125: Rhs element Vgr family protein [K11904]
- BTJ_1128: Rhs element Vgr family protein [K11904]
- BTJ_3445: Rhs element Vgr family protein [K11904]
- BTJ_3811: hypothetical protein [K11903]
- BTJ_2798: type VI secretion system effector, Hcp1 family protein [K11903]
- hcpC (BTJ_5188): major exported protein [K11903]
- hcp1 (BTJ_4451): protein hcp1 [K11903]
- BTJ_3800: type VI secretion lipofamily protein [K11906]
- BTJ_4583: type VI secretion lipofamily protein [K11906]
- BTJ_2794: type VI secretion lipofamily protein [K11906]
- BTJ_4452: type VI secretion lipofamily protein [K11906]
- BTJ_3797: intracellular multiplication and macrophage-killing family protein [K11891]
- BTJ_4586: intracellular multiplication and macrophage-killing family protein [K11891]
- BTJ_2806: intracellular multiplication and macrophage-killing family protein [K11891]
- BTJ_5174: hypothetical protein [K11891]
- BTJ_4455: intracellular multiplication and macrophage-killing family protein [K11891]
- BTJ_3798: type IV/VI secretion system , DotU family domain protein [K11892]
- BTJ_4585: type VI secretion system OmpA/MotB family protein [K11892]
- BTJ_2792: type IV/VI secretion system , DotU family domain protein [K11892]
- BTJ_5175: type IV/VI secretion system , DotU family domain protein [K11892]
- BTJ_4447: hypothetical protein [K11892]
- BTJ_4454: type VI secretion system OmpA/MotB family protein [K11892]
- clpV (BTJ_3807): type VI secretion ATPase, ClpV1 family [K11907]
- clpV (BTJ_4596): type VI secretion ATPase, ClpV1 family [K11907]
- clpV (BTJ_2802): type VI secretion ATPase, ClpV1 family [K11907]
- clpV (BTJ_5183): type VI secretion ATPase, ClpV1 family [K11907]
- clpV (BTJ_4468): type VI secretion ATPase, ClpV1 family [K11907]

The pathway described above: Bacterial secretion system - Burkholderia thailandensis E444
KEGG pathway btj03070
Class: Environmental Information Processing > Membrane transport

Gram-negative bacteria secrete a wide range of proteins whose functions include biogenesis of organelles, such as pilli and flagella, nutrient acquisition, virulence, and efflux of drugs and other toxins. Six distinct secretion systems have been shown to mediate protein export through the inner and outer membranes of Gram-negative bacteria. These pathways are highly conserved throughout the Gram-negative bacterial species. In Gram-positive bacteria, secreted proteins are commonly translocated across the single membrane by the Sec pathway or the two-arginine (Tat) pathway.
